PS_utrecht_gapfilled_RCH2-Succinate (NJPBioInfoProjects/bf768_final_project_psimiae_database): Methane metabolism
Organism: an organism or community that the file does not name
3 reactions.
The model file names no subsystems; reactions are grouped by the subsystem or pathway that their identifiers have in BiGG, VMH, KEGG or MetaCyc, so a group may be only a fragment of its pathway.

1. ATP:D-fructose-6-phosphate 1-phosphotransferase (rxn00545_c0), EC 2.7.1.11
   ATP + D-fructose-6-phosphate -> H+ + D-fructose-1,6-bisphosphate + ADP  (cytosol)

2. D-fructose-1,6-bisphosphate D-glyceraldehyde-3-phosphate-lyase (glycerone-phosphate-forming) (rxn00786_c0), EC 4.1.2.13
   D-fructose-1,6-bisphosphate -> Glycerone-phosphate + Glyceraldehyde3-phosphate  (cytosol)

3. S-(hydroxymethyl)glutathione synthase (rxn04791_c0), EC 4.4.1.22
   GSH + Formaldehyde <-> S-(Hydroxymethyl)glutathione  (cytosol)